One subsystem of Anaerotruncus_SEED_model (itsamit/BovineGut), a genome-scale metabolic model of an organism or community that the file does not name: 3 reactions and 4 genes.
The model file names no subsystems; reactions are grouped by the subsystem or pathway that their identifiers have in BiGG, VMH, KEGG or MetaCyc, so a group may be only a fragment of its pathway.

reaction | equation | compartment | EC | gene rule | PMID
5,6-dihydro-5-fluorouracil amidohydrolase | H2O + 5-Fluorodihydrouracil <=> H+ + 2-Fluoro-3-ureidopropionic acid | cytosol_0 | 3.5.2.2 | fig|6666666.1104744.peg.3159 | -
5 fluorouridine monophosphate diphosphate phospho alpha D ribosyl transferase | PRPP + 5-FU <=> PPi + 5-Fluorouridine monophosphate | cytosol_0 | 2.4.2.10 | fig|6666666.1104744.peg.279 or fig|6666666.1104744.peg.4255 | -
5'-deoxy-5-fluorocytidine aminohydrolase | H2O + H+ + 5'-Deoxy-5-fluorocytidine <=> NH3 + Doxifluridine | cytosol_0 | 3.5.4.5 | fig|6666666.1104744.peg.3470 | -

Genes: fig|6666666.1104744.peg.3159, fig|6666666.1104744.peg.279, fig|6666666.1104744.peg.4255, fig|6666666.1104744.peg.3470

Subsystem: Drug metabolism - other enzymes